A KEGG organism pathway
Organism: Leptospirillum ferrooxidans (Prokaryotes > Bacteria > Nitrospirota > Leptospirillum)
Projected from a reference pathway through KEGG orthologs, so not all of it need apply to this organism.

[Reactions]
2-Carboxy-2,5-dihydro-5-oxofuran-2-acetate => 2-Oxo-2,3-dihydrofuran-5-acetate. 2-Carboxy-2,5-dihydro-5-oxofuran-2-acetate <=> 2-Oxo-2,3-dihydrofuran-5-acetate + CO2 (R03470, EC 4.1.1.44). Catalysed by 4-carboxymuconolactone decarboxylase: LFE_1003.
1-Hydroxymethylnaphthalene => 1-Naphthaldehyde. 1-Hydroxymethylnaphthalene + NAD+ <=> 1-Naphthaldehyde + NADH + H+ (R06917, EC 1.1.1.1). Catalysed by alcohol dehydrogenase, propanol-preferring: LFE_0427.
(2-Naphthyl)methanol => 2-Naphthaldehyde. (2-Naphthyl)methanol + NAD+ <=> 2-Naphthaldehyde + NADH + H+ (R06927, EC 1.1.1.1). Catalysed by alcohol dehydrogenase, propanol-preferring: LFE_0427.

Name of this pathway: Degradation of aromatic compounds - Leptospirillum ferrooxidans
KEGG pathway lfc01220
Class: Pathway map
